Mycolic acid biosynthesis - Buchnera aphidicola Bp (Baizongia pistaciae)
KEGG pathway bab00074
Organism: Buchnera aphidicola Bp (Baizongia pistaciae) (Prokaryotes > Bacteria > Enterobacteria > Buchnera)
Derived from the reference map by orthology, which does not show that the pathway is active here.
Class: Metabolism > Lipid metabolism

## Reactions
  Malonyl-CoA + Acyl-carrier protein => Malonyl-[acyl-carrier protein]. Malonyl-CoA + Acyl-carrier protein <=> CoA + Malonyl-[acyl-carrier protein] (R01626, EC 2.3.1.39). Catalysed by [acyl-carrier-protein] S-malonyltransferase: fabD (bbp_320).
  Apo-[acyl-carrier protein] => Acyl-carrier protein. CoA + Apo-[acyl-carrier protein] <=> Adenosine 3',5'-bisphosphate + Acyl-carrier protein (R01625, EC 2.7.8.7). Catalysed by holo-[acyl-carrier protein] synthase: acpS (bbp_237).

## Other genes on the map
  acpP (bbp_322): acyl carrier protein [K02078]
